# Cardiolipin Biosynthesis CL(15:0/18:3(9Z,12Z,15Z)/20:4(8Z,11Z,14Z,17Z)/20:4(8Z,11Z,14Z,17Z)) (SMP0098162, PW099185)

Organism: Drosophila melanogaster
Category: Metabolite Pathway / Metabolic

## Summary
Cardiolipin (CL) is an important component of the inner mitochondrial membrane where it constitutes about 20% of the total lipid composition. It is essential for the optimal function of numerous enzymes that are involved in mitochondrial energy metabolism (Wikipedia). Cardiolipin biosynthesis occurs mainly in the mitochondria, but there also exists an alternative synthesis route for CDP-diacylglycerol that takes place in the endoplasmic reticulum. This second route may supplement this pathway. All membrane-localized enzymes are coloured dark green in the image. First, dihydroxyacetone phosphate (or glycerone phosphate) from glycolysis is used by the cytosolic enzyme glycerol-3-phosphate dehydrogenase [NAD(+)] to synthesize sn-glycerol 3-phosphate. Second, the mitochondrial outer membrane enzyme glycerol-3-phosphate acyltransferase esterifies an acyl-group to the sn-1 position of sn-glycerol 3-phosphate to form 1-acyl-sn-glycerol 3-phosphate (lysophosphatidic acid or LPA). Third, the enzyme 1-acyl-sn-glycerol-3-phosphate acyltransferase converts LPA into phosphatidic acid (PA or 1,2-diacyl-sn-glycerol 3-phosphate) by esterifying an acyl-group to the sn-2 position of the glycerol backbone. PA is then transferred to the inner mitochondrial membrane to continue cardiolipin synthesis. Fourth, magnesium-dependent phosphatidate cytidylyltransferase catalyzes the conversion of PA into CDP-diacylglycerol. Fifth, CDP-diacylglycerol--glycerol-3-phosphate 3-phosphatidyltransferase synthesizes phosphatidylglycerophosphate (PGP). Sixth, phosphatidylglycerophosphatase and protein-tyrosine phosphatase dephosphorylates PGP to form phosphatidylglycerol (PG). Last, cardiolipin synthase catalyzes the synthesis of cardiolipin by transferring a phosphatidyl group from a second CDP-diacylglycerol to PG. It requires a divalent metal cation cofactor.

## Reactions and transport
1. NADH + Dihydroxyacetone phosphate + Hydrogen Ion => NAD + Glycerol 3-phosphate; enzyme: Glycerol-3-phosphate dehydrogenase [NAD(+)], cytoplasmic (Gpdh)
2. Pentadecanoyl-CoA + Glycerol 3-phosphate => Coenzyme A + LPA(15:0/0:0); enzyme: BcDNA.GH07066 (mino)
3. alpha-Linolenoyl-CoA + LPA(15:0/0:0) => Coenzyme A + PA(15:0/18:3(9Z,12Z,15Z)); enzyme: 1-acyl-sn-glycerol-3-phosphate acyltransferase (Agpat1)
4. Transport: PA(15:0/18:3(9Z,12Z,15Z)) [Mitochondrial Outer Membrane] => PA(15:0/18:3(9Z,12Z,15Z)) [Mitochondrial Inner Membrane]
5. Cytidine triphosphate + PA(15:0/18:3(9Z,12Z,15Z)) => CDP-DG(15:0/18:3(9Z,12Z,15Z)) + Pyrophosphate; enzyme: Phosphatidate cytidylyltransferase (CdsA-RA); EC 2.7.7.41
6. CDP-DG(15:0/18:3(9Z,12Z,15Z)) + Glycerol 3-phosphate => Cytidine monophosphate + PGP(15:0/18:3(9Z,12Z,15Z)); enzyme: CDP-diacylglycerol--glycerol-3-phosphate 3-phosphatidyltransferase (PL D); EC 2.7.8.5
7. Water + PGP(15:0/18:3(9Z,12Z,15Z)) => PG(15:0/18:3(9Z,12Z,15Z)) + Phosphate; enzyme: Phosphatidylglycerophosphatase and protein-tyrosine phosphatase 1 (PTPMT1)
8. PG(15:0/18:3(9Z,12Z,15Z)) + CDP-DG(20:4(8Z,11Z,14Z,17Z)/20:4(8Z,11Z,14Z,17Z)) => Cytidine monophosphate + CL(15:0/18:3(9Z,12Z,15Z)/20:4(8Z,11Z,14Z,17Z)/20:4(8Z,11Z,14Z,17Z)); enzyme: Probable cardiolipin synthase (CMP-forming) (CLS)

## Linked pathways
Glycolysis via Dihydroxyacetone phosphate

## Proteins
Phosphatidate cytidylyltransferase (CdsA-RA, B6IDT4); BcDNA.GH07066 (mino, Q9Y137); 1-acyl-sn-glycerol-3-phosphate acyltransferase (Agpat1, Q9VYJ4); Glycerol-3-phosphate dehydrogenase [NAD(+)], cytoplasmic (Gpdh, Q9VML0); CDP-diacylglycerol--glycerol-3-phosphate 3-phosphatidyltransferase (PL D, Q9VE36); Phosphatidylglycerophosphatase and protein-tyrosine phosphatase 1 (PTPMT1, Q9VCI6); Probable cardiolipin synthase (CMP-forming) (CLS, Q9VBN4)

## Metabolites
CDP-DG(15:0/18:3(9Z,12Z,15Z)); CDP-DG(20:4(8Z,11Z,14Z,17Z)/20:4(8Z,11Z,14Z,17Z)); CL(15:0/18:3(9Z,12Z,15Z)/20:4(8Z,11Z,14Z,17Z)/20:4(8Z,11Z,14Z,17Z)); Coenzyme A; Cytidine monophosphate; Cytidine triphosphate; Dihydroxyacetone phosphate; Glycerol 3-phosphate; Hydrogen Ion; LPA(15:0/0:0); NAD; NADH; PA(15:0/18:3(9Z,12Z,15Z)); PG(15:0/18:3(9Z,12Z,15Z)); PGP(15:0/18:3(9Z,12Z,15Z)); Pentadecanoyl-CoA; Phosphate; Pyrophosphate; Water; alpha-Linolenoyl-CoA

## References
PMID 21676256, PMID 22409430, PMID 21985965, PMID 10731132, PMID 12537568, PMID 12537572